Tryptophan metabolism in Lacticaseibacillus casei UW4
Subsystem of Lactobacillus casei UW4 (Tjmoutinho/Lactobacillus), a genome-scale metabolic model of Lacticaseibacillus casei UW4. It holds 3 reactions and 2 genes.
The model file names no subsystems; reactions are grouped by the subsystem or pathway that their identifiers have in BiGG, VMH, KEGG or MetaCyc, so a group may be only a fragment of its pathway.

reaction | equation | compartment | EC | gene rule | PMID
rxn03366_c: rxn03366 | H2O + NADP + 5-(2'-Formylethyl)-4,6-dihydroxypicolinate <=> NADPH + 2 H+ + 5-(2'-Carboxyethyl)-4,6-dihydroxypicolinate | cytosol | 1.2.1.- | 1051661_._4_._peg_._2397 | -
rxn03365_c: rxn03365 | H2O + NAD + 5-(2'-Formylethyl)-4,6-dihydroxypicolinate <=> NADH + 2 H+ + 5-(2'-Carboxyethyl)-4,6-dihydroxypicolinate | cytosol | 1.2.1.- | 1051661_._4_._peg_._2397 | -
rxn01418_c: 2-oxoadipate dehydrogenase complex | NAD + CoA + H+ + 2-Oxoadipate <=> NADH + CO2 + Glutaryl-CoA | cytosol | 1.2.4.2, 1.8.1.4, 2.3.1.61 | 1051661_._4_._peg_._1269 | -

Genes: 1051661_._4_._peg_._2397, 1051661_._4_._peg_._1269